One subsystem of Aliivibrio_salmonicida_A_NWS_MAG_00012_testmultiplegenomes (TheMEMOLab/SalmonMicrobialGenomeAtlas_SMGA), a genome-scale metabolic model of Aliivibrio salmonicida: 5 reactions and 13 genes.
The model file names no subsystems; reactions are grouped by the subsystem or pathway that their identifiers have in BiGG, VMH, KEGG or MetaCyc, so a group may be only a fragment of its pathway.

reaction | equation | compartment | EC | gene rule | PMID
glutathione NADP plus oxidoreductase | NADP+ + 2 Reduced glutathione <=> H+ + NADPH + Oxidized glutathione | cytosol | 1.6.4.2, 1.8.1.7 | Aliivibrio_salmonicida_A_NWS_MAG_00012__testmultiplegenomes.RAST.CDS.1774 | -
glutathione gamma glutamylaminopeptidase | H2O + Reduced glutathione <=> L-Glutamate + Cys Gly | cytosol | 2.3.2.2, 3.4.19.13 | Aliivibrio_salmonicida_A_NWS_MAG_00012__testmultiplegenomes.RAST.CDS.1115 | -
L cysteinylglycine dipeptidase | H2O + Cys Gly <=> Glycine + L-Cysteine | cytosol | 3.4.11.1, 3.4.11.2, 3.4.11.23 | Aliivibrio_salmonicida_A_NWS_MAG_00012__testmultiplegenomes.RAST.CDS.326 or Aliivibrio_salmonicida_A_NWS_MAG_00012__testmultiplegenomes.RAST.CDS.720 or Aliivibrio_salmonicida_A_NWS_MAG_00012__testmultiplegenomes.RAST.CDS.825 or Aliivibrio_salmonicida_A_NWS_MAG_00012__testmultiplegenomes.RAST.CDS.58 or Aliivibrio_salmonicida_A_NWS_MAG_00012__testmultiplegenomes.RAST.CDS.746 | -
L glutamate L cysteine gamma ligase ADP forming | ATP + L-Glutamate + L-Cysteine => H+ + ADP + Phosphate + Gamma-L-Glutamyl-L-cysteine | cytosol | 6.3.2.2 | Aliivibrio_salmonicida_A_NWS_MAG_00012__testmultiplegenomes.RAST.CDS.1678 or Aliivibrio_salmonicida_A_NWS_MAG_00012__testmultiplegenomes.RAST.CDS.490 or Aliivibrio_salmonicida_A_NWS_MAG_00012__testmultiplegenomes.RAST.CDS.523 | -
gamma L glutamyl L cysteine glycine ligase ADP forming | ATP + Glycine + Gamma-L-Glutamyl-L-cysteine => H+ + ADP + Phosphate + Reduced glutathione | cytosol | 6.3.2.3 | Aliivibrio_salmonicida_A_NWS_MAG_00012__testmultiplegenomes.RAST.CDS.493 or Aliivibrio_salmonicida_A_NWS_MAG_00012__testmultiplegenomes.RAST.CDS.520 or Aliivibrio_salmonicida_A_NWS_MAG_00012__testmultiplegenomes.RAST.CDS.1187 | -

Genes: Aliivibrio_salmonicida_A_NWS_MAG_00012__testmultiplegenomes.RAST.CDS.1774, Aliivibrio_salmonicida_A_NWS_MAG_00012__testmultiplegenomes.RAST.CDS.1115, Aliivibrio_salmonicida_A_NWS_MAG_00012__testmultiplegenomes.RAST.CDS.493, Aliivibrio_salmonicida_A_NWS_MAG_00012__testmultiplegenomes.RAST.CDS.520, Aliivibrio_salmonicida_A_NWS_MAG_00012__testmultiplegenomes.RAST.CDS.1187, Aliivibrio_salmonicida_A_NWS_MAG_00012__testmultiplegenomes.RAST.CDS.1678, Aliivibrio_salmonicida_A_NWS_MAG_00012__testmultiplegenomes.RAST.CDS.490, Aliivibrio_salmonicida_A_NWS_MAG_00012__testmultiplegenomes.RAST.CDS.523, Aliivibrio_salmonicida_A_NWS_MAG_00012__testmultiplegenomes.RAST.CDS.326, Aliivibrio_salmonicida_A_NWS_MAG_00012__testmultiplegenomes.RAST.CDS.720, Aliivibrio_salmonicida_A_NWS_MAG_00012__testmultiplegenomes.RAST.CDS.825, Aliivibrio_salmonicida_A_NWS_MAG_00012__testmultiplegenomes.RAST.CDS.58, Aliivibrio_salmonicida_A_NWS_MAG_00012__testmultiplegenomes.RAST.CDS.746

Subsystem: Glutathione metabolism